1262703.0 (lanl/friendlyNets): Purine metabolism
Organism: Anaerotruncus sp. CAG:390
47 reactions and 23 genes.
The model file names no subsystems; reactions are grouped by the subsystem or pathway that their identifiers have in BiGG, VMH, KEGG or MetaCyc, so a group may be only a fragment of its pathway.

- XTP + H2O → XMP + PPi + 2 H+ in the cytosol. XTP pyrophosphohydrolase (EC 3.6.1.-, 3.6.1.19, 3.6.1.66), encoded by CDE05850.1.
- L-Glutamine + H2O + ATP + XMP → PPi + AMP + L-Glutamate + 3 H+ + GMP in the cytosol. Xanthosine-5'-phosphate:L-glutamine amido-ligase (AMP-forming) (EC 6.3.5.2), encoded by CDE03235.1 or CDE03235.1.
- GMP + H2O → Guanosine + Phosphate in the cytosol. Guanosine 5'-monophosphate phosphohydrolase (EC 3.1.3.5), encoded by CDE06623.1.
- Phosphate + Guanosine ⇌ Guanine + Ribose 1-phosphate in the cytosol. guanosine:phosphate alpha-D-ribosyltransferase (EC 2.4.2.1, 2.4.2.15), encoded by CDE05716.1.
- PRPP + Guanine → PPi + H+ + GMP in the cytosol. GMP:diphosphate 5-phospho-alpha-D-ribosyltransferase (EC 2.4.2.22, 2.4.2.7, 2.4.2.8), encoded by CDE05933.1.
- Phosphate + Deoxyguanosine ⇌ Guanine + deoxyribose-1-phosphate in the cytosol. Deoxyguanosine:orthophosphate ribosyltransferase (EC 2.4.2.1, 2.4.2.4), encoded by CDE05716.1.
- H2O + Guanosine ⇌ D-Ribose + Guanine in the cytosol. Guanosine ribohydrolase (EC 3.2.2.1, 3.2.2.8), encoded by CDE05507.1.
- Xanthosine + H2O ⇌ D-Ribose + XAN in the cytosol. Xanthosine ribohydrolase (EC 3.2.2.1, 3.2.2.8), encoded by CDE05507.1.
- H2O + Inosine ⇌ D-Ribose + HYXN in the cytosol. Inosine ribohydrolase (EC 3.2.2.1, 3.2.2.2, 3.2.2.8), encoded by CDE05507.1.
- PRPP + HYXN → PPi + H+ + IMP in the cytosol. IMP:diphosphate phospho-D-ribosyltransferase (EC 2.4.2.8), encoded by CDE05933.1.
- GTP + L-Aspartate + IMP → Phosphate + GDP + 2 H+ + Adenylosuccinate in the cytosol. IMP:L-aspartate ligase (GDP-forming) (EC 6.3.4.4), encoded by CDE04113.1.
- Adenylosuccinate ⇌ Fumarate + AMP in the cytosol. N6-(1,2-dicarboxyethyl)AMP AMP-lyase (fumarate-forming) (EC 4.3.2.2), encoded by CDE06173.1 or CDE06173.1.
- SAICAR ⇌ H+ + Fumarate + AICAR in the cytosol. 1-(5'-Phosphoribosyl)-5-amino-4-(N-succinocarboxamide)-imidazole AMP-lyase (EC 4.3.2.2), encoded by CDE06173.1.
- AICAR + PPi + H+ ⇌ 5-Amino-4-imidazolecarboxyamide + PRPP in the cytosol. 1-(5'-Phosphoribosyl)-5-amino-4-imidazolecarboxamide:pyrophosphate phosphoribosyltransferase (EC 2.4.2.7), encoded by CDE05423.1.
- PRPP + Adenine → PPi + AMP + H+ in the cytosol. AMP:diphosphate phospho-D-ribosyltransferase (EC 2.4.2.7, 2.4.2.8), encoded by CDE05423.1.
- PRPP + XAN → PPi + H+ + XMP in the cytosol. XMP:pyrophosphate phosphoribosyltransferase (EC 2.4.2.22, 2.4.2.8), encoded by CDE03925.1.
- H2O + XMP → Phosphate + Xanthosine in the cytosol. Xanthosine 5'-phosphate phosphohydrolase (EC 3.1.3.5), encoded by CDE06623.1.
- Phosphate + Xanthosine ⇌ XAN + Ribose 1-phosphate in the cytosol. Xanthosine:orthophosphate ribosyltransferase (EC 2.4.2.-, 2.4.2.1), encoded by CDE05716.1.
- Phosphate + Inosine ⇌ Ribose 1-phosphate + HYXN in the cytosol. inosine:phosphate alpha-D-ribosyltransferase (EC 2.4.2.1, 2.4.2.15), encoded by CDE05716.1.
- Deoxyinosine + Phosphate ⇌ HYXN + deoxyribose-1-phosphate in the cytosol. Deoxyinosine:orthophosphate ribosyltransferase (EC 2.4.2.1, 2.4.2.4), encoded by CDE05716.1.
- Deoxyadenosine + Phosphate ⇌ Adenine + deoxyribose-1-phosphate in the cytosol. Deoxyadenosine:orthophosphate ribosyltransferase (EC 2.4.2.1), encoded by CDE05716.1.
- Phosphate + Adenosine ⇌ Adenine + Ribose 1-phosphate in the cytosol. Adenosine:phosphate alpha-D-ribosyltransferase (EC 2.4.2.1), encoded by CDE05716.1.
- H2O + NAD + IMP ⇌ NADH + H+ + XMP in the cytosol. IMP:NAD+ oxidoreductase (EC 1.1.1.205), encoded by CDE02777.1 or CDE03956.1.
- H2O + IMP → Phosphate + Inosine in the cytosol. Inosine 5'-monophosphate phosphohydrolase (EC 3.1.3.5, 3.1.3.99), encoded by CDE06623.1.
- Guanosine 3',5'-bis(diphosphate) + H2O → GDP + PPi in the cytosol. guanosine-3',5'-bis(diphosphate) 3'-diphosphohydrolase (EC 3.1.7.2), encoded by CDE04002.1.
- ITP + H2O → PPi + 2 H+ + IMP in the cytosol. Inosine 5'-triphosphate pyrophosphohydrolase (EC 3.6.1.-, 3.6.1.19, 3.6.1.8), encoded by CDE05850.1.
- ATP + AMP + H+ ⇌ 2 ADP in the cytosol. ATP:AMP phosphotransferase (EC 2.7.4.3), encoded by CDE04319.1.
- GTP + trdrd → H2O + dGTP + trdox in the cytosol. 2'-Deoxyguanosine 5'-triphosphate:oxydized-thioredoxin 2'-oxidoreductase (EC 1.17.4.2), encoded by CDE05824.1.
- dGTP + Pyruvate ⇌ dGDP + Phosphoenolpyruvate + H+ in the cytosol. dGTP:pyruvate 2-O-phosphotransferase (EC 2.7.1.40), encoded by CDE06352.1.
- Pyruvate + dATP ⇌ Phosphoenolpyruvate + H+ + dADP in the cytosol. dATP:pyruvate 2-O-phosphotransferase (EC 2.7.1.40), encoded by CDE06352.1.
- dAMP + ATP + H+ ⇌ ADP + dADP in the cytosol. ATP:dAMP phosphotransferase (EC 2.7.4.11, 2.7.4.3), encoded by CDE04319.1.
- H2O + dGTP → PPi + 2 H+ + dGMP in the cytosol. 2'-Deoxyguanosine 5'-triphosphate diphosphohydrolase (EC 3.6.1.-, 3.6.1.19), encoded by CDE05834.1.
- dGMP + H2O → Deoxyguanosine + Phosphate in the cytosol. 2'-Deoxyguanosine 5'-monophosphate phosphohydrolase (EC 3.1.3.5), encoded by CDE06623.1.
- Deoxyguanosine + Triphosphate → H2O + dGTP in the cytosol. dGTP triphosphohydrolase (EC 3.1.5.1), no gene assigned.
- H2O + AMP → Adenosine + Phosphate in the cytosol. Adenosine 5'-monophosphate phosphohydrolase (EC 3.1.3.5), encoded by CDE06623.1.
- ADPribose + H2O → AMP + 2 H+ + ribose-5-phosphate in the cytosol. ADPribose ribophosphohydrolase (EC 3.6.1.-, 3.6.1.13, 3.6.1.21), encoded by CDE04766.1 or CDE04421.1.
- Pyruvate + GTP → GDP + Phosphoenolpyruvate + H+ in the cytosol. GTP:pyruvate 2-O-phosphotransferase (EC 2.7.1.40), encoded by CDE06352.1.
- ATP + GTP → Guanosine 5'-triphosphate,3'-diphosphate + AMP + 2 H+ in the cytosol. ATP:GTP 3'-diphosphotransferase (EC 2.7.6.5), encoded by CDE04002.1.
- ATP → cAMP + PPi + H+ in the cytosol. ATP diphosphate-lyase (cyclizing; 3',5'-cyclic-AMP-forming) (EC 4.6.1.1), encoded by CDE05582.1.
- H2O + GTP → Phosphate + GDP + H+ in the cytosol. GTP phosphohydrolase (vesicle-releasing) (EC 3.6.1.15, 3.6.1.5, 3.6.5.1), encoded by CDE03488.1 or CDE05002.1.
- H2O + dAMP → Phosphate + Deoxyadenosine in the cytosol. 2'-Deoxyadenosine 5'-monophosphate phosphohydrolase (EC 3.1.3.5), encoded by CDE06623.1.
- H2O + GTP → PPi + 2 H+ + GMP in the cytosol. GTP diphosphohydrolase (diphosphate-forming) (EC 3.6.1.19, 3.6.1.8), encoded by CDE05834.1.
- GDP + trdrd → H2O + dGDP + trdox in the cytosol. 2'-Deoxyguanosine 5'-diphosphate:oxidized-thioredoxin 2'-oxidoreductase (EC 1.17.4.1), encoded by CDE05509.1.
- H2O + ATP → PPi + AMP + 2 H+ in the cytosol. ATP diphosphohydrolase (diphosphate-forming) (EC 3.6.1.8), encoded by CDE05834.1.
- dITP + H2O → dIMP + PPi + 2 H+ in the cytosol. 2'-Deoxyinosine-5'-triphosphate pyrophosphohydrolase (EC 3.6.1.-, 3.6.1.19), encoded by CDE05850.1.
- ATP + trdrd → H2O + dATP + trdox in the cytosol. 2'-Deoxyadenosine 5'-triphosphate:oxydized-thioredoxin 2'-oxidoreductase (EC 1.17.4.2), encoded by CDE05824.1.
- 5-Hydroxy-2-oxo-4-ureido-2,5-dihydro-1H-imidazole-5-carboxylate → (R)-Allantoin + CO2 in the cytosol. rxn04457, no gene assigned.

Genes: CDE05933.1, CDE05716.1, CDE06173.1, CDE05423.1, CDE05850.1, CDE04002.1, CDE04319.1, CDE06623.1, CDE06352.1, CDE03235.1, CDE05824.1, CDE05507.1, CDE04113.1, CDE03925.1, CDE04766.1, CDE04421.1, CDE05582.1, CDE02777.1, CDE03956.1, CDE03488.1, CDE05002.1, CDE05834.1, CDE05509.1